One subsystem of Gut microbiome atlas model msp_1259c, a genome-scale metabolic model of Clostridiales bacterium S5-A14a (metagenomic species pangenome msp_1259c): 8 reactions.
The model file names no subsystems; reactions are grouped by the subsystem or pathway that their identifiers have in BiGG, VMH, KEGG or MetaCyc, so a group may be only a fragment of its pathway.

1. (S)-malate:NAD+ oxidoreductase, EC 1.1.1.37
   NAD + L-Malate <=> NADH + Oxaloacetate + H+  (cytosol)

2. Pyruvate:carbon-dioxide ligase (ADP-forming), EC 6.4.1.1
   ATP + Pyruvate + H2CO3 <=> ADP + Phosphate + Oxaloacetate + H+  (cytosol)

3. Isocitrate:NAD+ oxidoreductase (decarboxylating), EC 1.1.1.41, 1.1.1.286
   NAD + Isocitrate => NADH + CO2 + 2-Oxoglutarate  (cytosol)

4. 2-oxoglutarate:ferredoxin oxidoreductase (decarboxylating), EC 1.2.7.3
   CoA + 2-Oxoglutarate + 2 Oxidizedferredoxin => CO2 + 2 H+ + Succinyl-CoA + 2 Reducedferredoxin  (cytosol)

5. (S)-Malate hydro-lyase, EC 4.2.1.2
   L-Malate <=> H2O + Fumarate  (cytosol)

6. Succinate:ubiquinone oxidoreductase, EC 1.3.5.1
   Succinate + Q <=> Fumarate + QH2  (cytosol)

7. citrate hydro-lyase, EC 4.2.1.3, 4.2.1.4
   Citrate <=> H2O + cis-Aconitate  (cytosol)

8. isocitrate hydro-lyase, EC 4.2.1.3
   Isocitrate <=> H2O + cis-Aconitate  (cytosol)

Subsystem: Citrate cycle (TCA cycle)